One subsystem of EMBL GEMs Lactobacillus curvatus MRS6, a genome-scale metabolic model of Lactobacillus curvatus MRS6: 7 reactions.
The model file names no subsystems; reactions are grouped by the subsystem or pathway that their identifiers have in BiGG, VMH, KEGG or MetaCyc, so a group may be only a fragment of its pathway.

1. Murein lytic transglycosylase (murein4p4p) (periplasm)
   Two linked disacharide tetrapeptide murein units (uncrosslinked, middle of chain) → 2 N-Acetyl-D-glucosamine(anhydrous)N-Acetylmuramyl-tetrapeptide  (periplasm)

2. N-Acetyl-D-glucosamine(anhydrous)N-Acetylmuramyl-tetrapeptide amidase (periplasm)
   N-Acetyl-D-glucosamine(anhydrous)N-Acetylmuramyl-tetrapeptide + H2O → L-alanine-D-glutamate-meso-2,6-diaminoheptanedioate-D-alanine + N-Acetyl-D-glucosamine(anhydrous)N-Acetylmuramic acid  (periplasm)

3. Tetrapeptide L,D-carboxypeptidase (periplasm)
   L-alanine-D-glutamate-meso-2,6-diaminoheptanedioate-D-alanine + H2O → L-alanine-D-glutamate-meso-2,6-diaminoheptanedioate + D-Alanine  (periplasm)

4. Tripeptide (LalaDgluMdap) transport via ABC system (periplasm)
   ATP [cytosol] + H2O [cytosol] + L-alanine-D-glutamate-meso-2,6-diaminoheptanedioate [periplasm] → L-alanine-D-glutamate-meso-2,6-diaminoheptanedioate [cytosol] + ADP [cytosol] + H+ [cytosol] + Phosphate [cytosol]

5. L-alanyl-gamma-D-glutamyl-meso-diaminopimelate hydrolase
   L-alanine-D-glutamate-meso-2,6-diaminoheptanedioate + H2O → Meso-2,6-Diaminoheptanedioate + L-alanine-D-glutamate  (cytosol)

6. L-alanyl-gamma-glutamate epimerase, EC 5.1.1.20
   L-alanine-D-glutamate ⇌ L-alanine-L-glutamate  (cytosol)

7. L-alanyl-gamma-L-glutamate peptidase, EC 3.4.13.18
   L-alanine-L-glutamate + H2O → L-Alanine + L-Glutamate  (cytosol)

Subsystem: Murein Recycling